A KEGG organism pathway
Organism: Mannheimia haemolytica USDA-ARS-USMARC-185 (Prokaryotes > Bacteria > other Gammaproteobacteria > Mannheimia)
Projected from a reference pathway through KEGG orthologs, so not all of it need apply to this organism.
Only part of this genome's gene assignments is listed here.

## Reaction sequence 1
1. L-Serine => O-Acetyl-L-serine. L-Serine + Acetyl-CoA <=> O-Acetyl-L-serine + CoA (R00586, EC 2.3.1.30). Catalysed by serine O-acetyltransferase: D648_21830.
2. O-Acetyl-L-serine + Hydrogen sulfide => L-Cysteine. O-Acetyl-L-serine + Hydrogen sulfide <=> L-Cysteine + Acetate (R00897, EC 2.5.1.47). Catalysed by cysteine synthase: cysK (D648_17790).

## Further reactions
* Sulfite <=> Hydrogen sulfide. Hydrogen sulfide + 3 NADP+ + 3 H2O <=> Sulfite + 3 NADPH + 3 H+ (R00858, EC 1.8.1.2). Catalysed by sulfite reductase (NADPH) flavoprotein alpha-component: D648_24490.
* 3'-Phosphoadenylyl sulfate => Adenylyl sulfate. 3'-Phosphoadenylyl sulfate + H2O <=> Adenylyl sulfate + Orthophosphate (R00508, EC 3.1.3.7). Catalysed by 3'(2'), 5'-bisphosphate nucleotidase: cysQ (D648_21470).
* O-Succinyl-L-homoserine + Hydrogen sulfide => Succinate + L-Homocysteine. O-Succinyl-L-homoserine + Hydrogen sulfide <=> L-Homocysteine + Succinate (R01288, EC 2.5.1.48). Catalysed by cystathionine gamma-synthase: D648_13060.
* Thiosulfate => Sulfite. Thiosulfate + Cyanide ion <=> Sulfite + Thiocyanate (R01931, EC 2.8.1.1). Catalysed by thiosulfate sulfurtransferase: D648_19190; thiosulfate sulfurtransferase: D648_7470.
* Tetrathionate => Thiosulfate. Tetrathionate + 2 e- <=> 2 Thiosulfate (R10150). Catalysed by tetrathionate reductase subunit A: D648_6820; tetrathionate reductase subunit B: D648_6840; tetrathionate reductase subunit C: D648_6830.
* L-Homoserine => O-Succinyl-L-homoserine. Succinyl-CoA + L-Homoserine <=> CoA + O-Succinyl-L-homoserine (R01777, EC 2.3.1.46). Catalysed by homoserine O-acetyltransferase/O-succinyltransferase: D648_15170.

This pathway is Sulfur metabolism - Mannheimia haemolytica USDA-ARS-USMARC-185.
KEGG pathway mht00920
Class: Metabolism > Energy metabolism

## Modules complete in this genome
* Cysteine biosynthesis, serine => cysteine (M00021)
